O-Antigen nucleotide sugar biosynthesis - Mycoplasmoides genitalium M2321
KEGG pathway mgc00541
Organism: Mycoplasmoides genitalium M2321 (Prokaryotes > Bacteria > Mycoplasmatota > Mycoplasmoides)
Derived from the reference map by orthology, which does not show that the pathway is active here.
Only part of this genome's gene assignments is listed here.
Class: Metabolism > Glycan biosynthesis and metabolism

## Reactions
D-Glucose 1-phosphate <=> UDP-glucose. UTP + D-Glucose 1-phosphate <=> Diphosphate + UDP-glucose (R00289, EC 2.7.7.9). Catalysed by UTP--glucose-1-phosphate uridylyltransferase: CM9_02665.
